B_producta (DriesClose/Validation-PaRMMoSaHN): starch degradation V
Organism: an organism or community that the file does not name
12 reactions and 10 genes.

reaction | equation | compartment | EC | gene rule | PMID
D-Ribose 1,5-phosphomutase | Ribose 1-phosphate ⇌ ribose-5-phosphate | cytosol | 5.4.2.7, 2.7.5.6 | OCPOBL_01115 or OCPOBL_10225 or OCPOBL_11070 or OCPOBL_15870 or OCPOBL_27565 | -
alpha-D-Hexose 1-phosphate 1,6-phosphomutase | alpha-D-Hexose 1-phosphate ⇌ alpha-D-Hexose 6-phosphate | cytosol | 5.4.2.2, 2.7.5.1 | OCPOBL_10225 or OCPOBL_27565 | -
1,4-alpha-D-Glucan:orthophosphate alpha-D-glucosyltransferase | Phosphate + Starch → Glucose-1-phosphate + Amylose | cytosol | 2.4.1.1 | OCPOBL_18575 | -
alpha-D-Glucose 1-phosphate 1,6-phosphomutase | Glucose-1-phosphate ⇌ D-glucose-6-phosphate | cytosol | 5.4.2.2, 2.7.5.1 | OCPOBL_10225 or OCPOBL_27565 | -
glycogen phosphorylase | Phosphate + branching glycogen ⇌ Glucose-1-phosphate + glycogen(n-1)branch | cytosol | 2.4.1.1 | OCPOBL_18575 | -
alpha-D-glucose 1,6-phosphomutase | Glucose-1-phosphate ⇌ beta-D-Glucose 6-phosphate | cytosol | 5.4.2.2, 2.7.5.1 | OCPOBL_10225 or OCPOBL_27565 | -
Amylomaltase (maltotriose) | Maltose + Amylotriose ⇌ D-Glucose + Maltotetraose | cytosol | 2.4.1.25, 2.4.1.3 | OCPOBL_01480 or OCPOBL_12160 or OCPOBL_20010 or OCPOBL_22985 | -
Amylomaltase (maltotetraose) | Maltose + Maltotetraose ⇌ D-Glucose + Maltopentaose | cytosol | 2.4.1.25, 2.4.1.3 | OCPOBL_01480 or OCPOBL_12160 or OCPOBL_20010 or OCPOBL_22985 | -
Amylomaltase (maltopentaose) | Maltose + Maltopentaose ⇌ D-Glucose + Maltohexaose | cytosol | 2.4.1.25, 2.4.1.3 | OCPOBL_01480 or OCPOBL_12160 or OCPOBL_20010 or OCPOBL_22985 | -
Amylomaltase (maltohexaose) | Maltose + Maltohexaose ⇌ D-Glucose + Maltoheptaose | cytosol | 2.4.1.25, 2.4.1.3 | OCPOBL_01480 or OCPOBL_12160 or OCPOBL_20010 or OCPOBL_22985 | -
D-Ribose 1,5-phosphomutase | Ribose 1-phosphate ⇌ alpha-D-Ribose 5-phosphate | cytosol | 5.4.2.7, 2.7.5.6 | OCPOBL_01115 or OCPOBL_10225 or OCPOBL_11070 or OCPOBL_15870 or OCPOBL_27565 | -
R06185 | Phosphate + Dextrin → Glucose-1-phosphate + Amylose | cytosol | 2.4.1.1 | OCPOBL_18575 | -